One subsystem of AGORA2 Prevotella disiens JCM 6334, a genome-scale metabolic model of Prevotella disiens JCM 6334, version 2.01: 9 reactions and 7 genes.
Reactions are grouped by the subsystem they have in other AGORA2 strains.

1. S-adenosylmethione:2-demthylmenaquinone methyltransferase (menaquinone 8)
   2-Demethylmenaquinone 8 + S-Adenosyl-L-methionine ⇌ S-Adenosyl-L-homocysteine + H+ + Menaquinone 8  (cytoplasm)
   Genes: g.208292.CDS.550

2. 2-heptaprenyl-1,4-naphthoquinone methyltransferase (EC 2.1.1.163), EC 2.1.1.-
   S-Adenosyl-L-methionine + Demethylphylloquinone ⇌ S-Adenosyl-L-homocysteine + H+ + phylloquinone  (cytoplasm)
   Genes: g.208292.CDS.550

3. isochorismate synthase, EC 5.4.99.6
   chorismate ⇌ Isochorismate  (cytoplasm)
   Genes: g.208292.CDS.1909 or g.208292.CDS.1909 or g.208292.CDS.1909

4. 2-succinyl-5-enolpyruvyl-6-hydroxy-3-cyclohexene-1-carboxylic-acid synthase, EC 2.2.1.9
   2-Oxoglutarate + H+ + Isochorismate → 2-Succinyl-5-enolpyruvyl-6-hydroxy-3-cyclohexene-1-carboxylate + CO2  (cytoplasm)
   Genes: g.208292.CDS.1563

5. O-succinylbenzoate-CoA synthase, EC 4.2.1.-
   2-Succinyl-6-hydroxy-2,4-cyclohexadiene-1-carboxylate → H2O + o-Succinylbenzoate  (cytoplasm)
   Genes: g.208292.CDS.1119

6. o-succinylbenzoate-CoA ligase, EC 6.2.1.26
   ATP + CoA + o-Succinylbenzoate → AMP + Diphosphate + O-Succinylbenzoyl-CoA  (cytoplasm)
   Genes: g.208292.CDS.1396

7. naphthoate synthase, EC 4.1.3.36
   O-Succinylbenzoyl-CoA → CoA + 1,4-Dihydroxy-2-naphthoate  (cytoplasm)
   Genes: g.208292.CDS.1064

8. 1,4-dihydroxy-2-naphthoate octaprenyltransferase (EC 2.5.1.74)
   1,4-Dihydroxy-2-naphthoate + Phytyl diphosphate ⇌ CO2 + Demethylphylloquinone + H+ + Diphosphate  (cytoplasm)
   Genes: g.208292.CDS.996

9. 1,4-dihydroxy-2-naphthoate octaprenyltransferase, EC 2.5.1.74
   1,4-Dihydroxy-2-naphthoate + H+ + all-trans-Octaprenyl diphosphate → 2-Demethylmenaquinol 8 + CO2 + Diphosphate  (cytoplasm)
   Genes: g.208292.CDS.996

Subsystem: Ubiquinone and other terpenoid-quinone biosynthesis